One subsystem of bin_133 (David-Lee86/min-com-choc), a genome-scale metabolic model of an organism or community that the file does not name: 3 reactions and 4 genes.

1. Cytidine aminohydrolase
   H+ + H2O + cytidine → uridine + ammonium  (cytosol)

2. ATP:uridine 5'-phosphotransferase
   uridine + ATP → H+ + UMP + ADP  (cytosol)
   Genes: (bin_133_contig14_76380_76604_-) or (bin_133_contig4_244467_245102_-) or (bin_133_contig14_75971_76330_-) or (bin_133_contig12_1465_2115_-)

3. ATP:cytidine 5'-phosphotransferase
   cytidine + ATP → CMP + ADP + H+  (cytosol)
   Genes: (bin_133_contig14_76380_76604_-) or (bin_133_contig4_244467_245102_-) or (bin_133_contig14_75971_76330_-) or (bin_133_contig12_1465_2115_-)

Genes: bin_133_contig14_76380_76604_-, bin_133_contig4_244467_245102_-, bin_133_contig14_75971_76330_-, bin_133_contig12_1465_2115_-

Subsystem: pyrimidine ribonucleosides salvage I